Metabolic pathways - Oncorhynchus mykiss (rainbow trout) (part 2 of 15)
KEGG pathway omy01100
Organism: Oncorhynchus mykiss (rainbow trout) (Eukaryotes > Animals > Fishes > other Teleostei)
Genes are placed on KEGG's reference pathway by orthology. The organism may not use every step.

N-glycan precursor biosynthesis (module M00055, complete in this genome):
1. Dolichyl phosphate <=> N-Acetyl-D-glucosaminyldiphosphodolichol. UDP-N-acetyl-alpha-D-glucosamine + Dolichyl phosphate <=> UMP + N-Acetyl-D-glucosaminyldiphosphodolichol (R05969, EC 2.7.8.15). Catalysed by UDP-N-acetylglucosamine--dolichyl-phosphate N-acetylglucosaminephosphotransferase: dpagt1 (110534252).
2. N-Acetyl-D-glucosaminyldiphosphodolichol <=> N,N'-Chitobiosyldiphosphodolichol. UDP-N-acetyl-D-glucosamine + N-Acetyl-D-glucosaminyldiphosphodolichol <=> UDP + N,N'-Chitobiosyldiphosphodolichol (R05970, EC 2.4.1.141). Catalysed by beta-1,4-N-acetylglucosaminyltransferase: zgc:92907 (100301874), 110510171, alg13 (110534167); beta-1,4-N-acetylglucosaminyltransferase: alg14 (110489536).
3. N,N'-Chitobiosyldiphosphodolichol <=> (GlcNAc)2 (Man)1 (PP-Dol)1. GDP-D-mannose + N,N'-Chitobiosyldiphosphodolichol <=> GDP + G00003 (R05972, EC 2.4.1.142). Catalysed by beta-1,4-mannosyltransferase: alg1 (110494400), 110512418.
4. (GlcNAc)2 (Man)1 (PP-Dol)1 <=> (GlcNAc)2 (Man)2 (PP-Dol)1. GDP-D-mannose + G00003 <=> GDP + G00004 (R05973, EC 2.4.1.132). Catalysed by alpha-1,3/alpha-1,6-mannosyltransferase: alg2 (110508156), 110520778.
5. (GlcNAc)2 (Man)2 (PP-Dol)1 <=> (GlcNAc)2 (Man)3 (PP-Dol)1. GDP-D-mannose + G00004 <=> GDP + G00005 (R06238, EC 2.4.1.257). Catalysed by alpha-1,3/alpha-1,6-mannosyltransferase: alg2, 110520778.
6. (GlcNAc)2 (Man)3 (PP-Dol)1 <=> (GlcNAc)2 (Man)4 (PP-Dol)1. G00005 + GDP-D-mannose <=> G10526 + GDP (R06127, EC 2.4.1.131). Catalysed by alpha-1,2-mannosyltransferase: alg11 (110495950), 110520341.
7. (GlcNAc)2 (Man)4 (PP-Dol)1 <=> (GlcNAc)2 (Man)5 (PP-Dol)1. G10526 + GDP-D-mannose <=> G00006 + GDP (R06128, EC 2.4.1.131). Catalysed by alpha-1,2-mannosyltransferase: alg11, 110520341.
8. (GlcNAc)2 (Man)5 (PP-Dol)1 <=> (GlcNAc)2 (Man)6 (PP-Dol)1. Dolichyl phosphate D-mannose + G00006 <=> Dolichyl phosphate + G10595 (R06258, EC 2.4.1.258). Catalysed by alpha-1,3-mannosyltransferase: alg3 (110508350), alg3 (110530733).
9. (GlcNAc)2 (Man)6 (PP-Dol)1 <=> (GlcNAc)2 (Man)7 (PP-Dol)1. Dolichyl phosphate D-mannose + G10595 <=> Dolichyl phosphate + G10596 (R06259, EC 2.4.1.259). Catalysed by alpha-1,2-mannosyltransferase: alg9 (110533251).
10. (GlcNAc)2 (Man)7 (PP-Dol)1 <=> (GlcNAc)2 (Man)8 (PP-Dol)1. Dolichyl phosphate D-mannose + G10596 <=> Dolichyl phosphate + G10597 (R06260, EC 2.4.1.260). Catalysed by alpha-1,6-mannosyltransferase: alg12 (110490157).
11. (GlcNAc)2 (Man)8 (PP-Dol)1 <=> (GlcNAc)2 (Man)9 (PP-Dol)1. Dolichyl phosphate D-mannose + G10597 <=> Dolichyl phosphate + G00007 (R06261, EC 2.4.1.261). Catalysed by alpha-1,2-mannosyltransferase: alg9.
12. From the substrate of step 1: Dolichyl phosphate <=> Dolichyl beta-D-glucosyl phosphate. UDP-glucose + Dolichyl phosphate <=> UDP + Dolichyl beta-D-glucosyl phosphate (R01005, EC 2.4.1.117). Catalysed by dolichyl-phosphate beta-glucosyltransferase: alg5 (110510258).
13. Dolichyl beta-D-glucosyl phosphate + (GlcNAc)2 (Man)9 (PP-Dol)1 <=> (Glc)1 (GlcNAc)2 (Man)9 (PP-Dol)1. Dolichyl D-glucosyl phosphate + G00007 <=> Dolichyl phosphate + G10598 (R06262, EC 2.4.1.267). Catalysed by alpha-1,3-glucosyltransferase: alg6 (110524737).
14. (Glc)1 (GlcNAc)2 (Man)9 (PP-Dol)1 <=> (Glc)2 (GlcNAc)2 (Man)9 (PP-Dol)1. Dolichyl D-glucosyl phosphate + G10598 <=> Dolichyl phosphate + G10599 (R06263, EC 2.4.1.265). Catalysed by alpha-1,3-glucosyltransferase: alg8 (110490095).
15. (Glc)2 (GlcNAc)2 (Man)9 (PP-Dol)1 <=> (Glc)3 (GlcNAc)2 (Man)9 (PP-Dol)1. Dolichyl D-glucosyl phosphate + G10599 <=> Dolichyl phosphate + G00008 (R06264, EC 2.4.1.256). Catalysed by alpha-1,2-glucosyltransferase: alg10 (110490168), 110500280.

Citrate cycle (TCA cycle, Krebs cycle) (module M00009, complete in this genome):
1. Acetyl-CoA + Oxaloacetate <=> Citrate. Citrate + CoA <=> Acetyl-CoA + H2O + Oxaloacetate (R00351, EC 2.3.3.1). Catalysed by citrate synthase: 110492108, 110528253, 110532556.
2. Citrate <=> Isocitrate. Citrate <=> cis-Aconitate + H2O (R01325, EC 4.2.1.3). Catalysed by aconitate hydratase: 110486418, 110499095, aco1 (110500623), 110502871, 110538366. Then: Isocitrate <=> cis-Aconitate + H2O (R01900, EC 4.2.1.3). Catalysed by aconitate hydratase: 110486418, 110499095, aco1, 110502871, 110538366. Alternatively: Citrate <=> Isocitrate (R01324, EC 4.2.1.3). Catalysed by aconitate hydratase: 110486418, 110499095, aco1, 110502871, 110538366.
3. Isocitrate <=> 2-Oxoglutarate. Isocitrate + NADP+ <=> Oxalosuccinate + NADPH + H+ (R01899, EC 1.1.1.42). Catalysed by isocitrate dehydrogenase: idh2 (110495940), 110498619, 110501851, 110516389, idh1 (110520228), 110521263. Then: Oxalosuccinate <=> 2-Oxoglutarate + CO2 (R00268, EC 1.1.1.42). Catalysed by isocitrate dehydrogenase: idh2, 110498619, 110501851, 110516389, idh1, 110521263. Alternatively: Isocitrate + NADP+ <=> 2-Oxoglutarate + CO2 + NADPH + H+ (R00267, EC 1.1.1.42). Catalysed by isocitrate dehydrogenase: idh2, 110498619, 110501851, 110516389, idh1, 110521263. Alternatively: Isocitrate + NAD+ <=> 2-Oxoglutarate + CO2 + NADH + H+ (R00709, EC 1.1.1.41). Catalysed by isocitrate dehydrogenase (NAD+): 110491943, idh3b (110493992), 110499795, 110528465, 110532716, idh3a (118944396), 118966137, 118966138.
4. 2-Oxoglutarate + Enzyme N6-(lipoyl)lysine => [Dihydrolipoyllysine-residue succinyltransferase] S-succinyldihydrolipoyllysine. 2-Oxoglutarate + Thiamin diphosphate <=> 3-Carboxy-1-hydroxypropyl-ThPP + CO2 (R00621, EC 1.2.4.2). Catalysed by 2-oxoglutarate dehydrogenase E1 component: 110509550, ogdhb (110523331), ogdha (110526099). Then: 3-Carboxy-1-hydroxypropyl-ThPP + Enzyme N6-(lipoyl)lysine <=> [Dihydrolipoyllysine-residue succinyltransferase] S-succinyldihydrolipoyllysine + Thiamin diphosphate (R03316, EC 1.2.4.2). Catalysed by 2-oxoglutarate dehydrogenase E1 component: 110509550, ogdhb, ogdha. Alternatively: 2-Oxoglutarate + Enzyme N6-(lipoyl)lysine <=> [Dihydrolipoyllysine-residue succinyltransferase] S-succinyldihydrolipoyllysine + CO2 (R01700, EC 1.2.4.2). Catalysed by 2-oxoglutarate dehydrogenase E1 component: 110509550, ogdhb, ogdha.
5. [Dihydrolipoyllysine-residue succinyltransferase] S-succinyldihydrolipoyllysine => Succinyl-CoA + Enzyme N6-(dihydrolipoyl)lysine. Succinyl-CoA + Enzyme N6-(dihydrolipoyl)lysine <=> CoA + [Dihydrolipoyllysine-residue succinyltransferase] S-succinyldihydrolipoyllysine (R02570, EC 2.3.1.61). Catalysed by 2-oxoglutarate dehydrogenase E2 component (dihydrolipoamide succinyltransferase): 110497925, 110505539, 110522634, 110529281.
6. Enzyme N6-(dihydrolipoyl)lysine <=> Enzyme N6-(lipoyl)lysine. Enzyme N6-(dihydrolipoyl)lysine + NAD+ <=> Enzyme N6-(lipoyl)lysine + NADH + H+ (R07618, EC 1.8.1.4). Catalysed by dihydrolipoyl dehydrogenase: 110492846, 110521345.
7. Succinyl-CoA <=> Succinate. GTP + Succinate + CoA <=> GDP + Orthophosphate + Succinyl-CoA (R00432, EC 6.2.1.4). Catalysed by succinyl-CoA synthetase alpha subunit: suclg1 (100301669), 110497514; succinyl-CoA synthetase beta subunit: suclg2 (110493247), 110501738, 110520344, 110527962. Alternatively: ITP + Succinate + CoA <=> IDP + Orthophosphate + Succinyl-CoA (R00727, EC 6.2.1.4). Catalysed by succinyl-CoA synthetase alpha subunit: suclg1, 110497514; succinyl-CoA synthetase beta subunit: suclg2, 110501738, 110520344, 110527962.
8. Succinate <=> Fumarate. Quinone + Succinate <=> Hydroquinone + Fumarate (R02164, EC 1.3.5.1). Catalysed by succinate dehydrogenase (ubiquinone) flavoprotein subunit: 110488064, 110496683, 110520756; succinate dehydrogenase (ubiquinone) iron-sulfur subunit: 110492247, sdhb (110494374), 110528062; succinate dehydrogenase (ubiquinone) cytochrome b560 subunit: 110508324, sdhc (110530767); succinate dehydrogenase (ubiquinone) membrane anchor subunit: 110503765, sdhdb (110507178).
9. Fumarate <=> (S)-Malate. (S)-Malate <=> Fumarate + H2O (R01082, EC 4.2.1.2). Catalysed by fumarate hydratase, class II: fh (110515109), 110515857.
10. (S)-Malate <=> Oxaloacetate. (S)-Malate + NAD+ <=> Oxaloacetate + NADH + H+ (R00342, EC 1.1.1.37). Catalysed by malate dehydrogenase: cmdg (100136010), 110486012, 110531764, mdh1ab (118936590); malate dehydrogenase: 110533583, 110537548.

Pentose phosphate pathway (Pentose phosphate cycle) (module M00004, complete in this genome):
1. beta-D-Glucose 6-phosphate <=> D-Glucono-1,5-lactone 6-phosphate. beta-D-Glucose 6-phosphate + NADP+ <=> D-Glucono-1,5-lactone 6-phosphate + NADPH + H+ (R02736, EC 1.1.1.363, 1.1.1.49). Catalysed by glucose-6-phosphate 1-dehydrogenase: 110492369, g6pd (110532034), 110532723; hexose-6-phosphate dehydrogenase: h6pd (110494665), 110527799. Alternatively: beta-D-Glucose 6-phosphate + NAD+ <=> D-Glucono-1,5-lactone 6-phosphate + NADH + H+ (R10907, EC 1.1.1.363). Catalysed by glucose-6-phosphate 1-dehydrogenase: 110492369, g6pd, 110532723.
2. D-Glucono-1,5-lactone 6-phosphate <=> 6-Phospho-D-gluconate. D-Glucono-1,5-lactone 6-phosphate + H2O <=> 6-Phospho-D-gluconate (R02035, EC 3.1.1.31). Catalysed by 6-phosphogluconolactonase: 110486109, pgls (110537996); hexose-6-phosphate dehydrogenase: h6pd, 110527799.
3. 6-Phospho-D-gluconate <=> D-Ribulose 5-phosphate. 6-Phospho-D-gluconate + NADP+ <=> D-Ribulose 5-phosphate + CO2 + NADPH + H+ (R01528, EC 1.1.1.44). Catalysed by 6-phosphogluconate dehydrogenase: pgd (110532327). Alternatively: 6-Phospho-D-gluconate + NAD+ <=> D-Ribulose 5-phosphate + CO2 + NADH + H+ (R10221, EC 1.1.1.343). Catalysed by 6-phosphogluconate dehydrogenase: pgd.
4. D-Ribulose 5-phosphate <=> D-Xylulose 5-phosphate (R01529, EC 5.1.3.1). Catalysed by ribulose-phosphate 3-epimerase: 110501641, rpe (110520436).
5. From the product of step 3: D-Ribulose 5-phosphate <=> D-Ribose 5-phosphate. D-Ribose 5-phosphate <=> D-Ribulose 5-phosphate (R01056, EC 5.3.1.6). Catalysed by ribose 5-phosphate isomerase A: rpia (110498317), rpia (110505953).
6. D-Ribose 5-phosphate + D-Xylulose 5-phosphate <=> Sedoheptulose 7-phosphate + D-Glyceraldehyde 3-phosphate. Sedoheptulose 7-phosphate + D-Glyceraldehyde 3-phosphate <=> D-Ribose 5-phosphate + D-Xylulose 5-phosphate (R01641, EC 2.2.1.1). Catalysed by transketolase: 110492333, 110492710, 110494036, 110529019, 110531170, 110531297.
7. Sedoheptulose 7-phosphate + D-Glyceraldehyde 3-phosphate <=> D-Erythrose 4-phosphate + D-Fructose 6-phosphate (R08575, EC 2.2.1.2). Catalysed by transaldolase: 110526102, taldo1 (110526733).
8. D-Erythrose 4-phosphate + D-Xylulose 5-phosphate <=> D-Fructose 6-phosphate + D-Glyceraldehyde 3-phosphate. D-Fructose 6-phosphate + D-Glyceraldehyde 3-phosphate <=> D-Erythrose 4-phosphate + D-Xylulose 5-phosphate (R01067, EC 2.2.1.1). Catalysed by transketolase: 110492333, 110492710, 110494036, 110529019, 110531170, 110531297.
9. D-Fructose 6-phosphate <=> alpha-D-Glucose 6-phosphate. alpha-D-Glucose 6-phosphate <=> D-Fructose 6-phosphate (R13199, EC 5.3.1.9). Catalysed by glucose-6-phosphate isomerase: gpia (110499257), gpib (110506724), 110526588.
10. alpha-D-Glucose 6-phosphate <=> beta-D-Glucose 6-phosphate (R02739, EC 5.3.1.9). Catalysed by glucose-6-phosphate isomerase: gpia, gpib, 110526588.

Glycolysis (Embden-Meyerhof pathway), glucose => pyruvate (module M00001, complete in this genome):
1. alpha-D-Glucose <=> alpha-D-Glucose 6-phosphate. ATP + alpha-D-Glucose <=> ADP + alpha-D-Glucose 6-phosphate (R01786, EC 2.7.1.1, 2.7.1.2). Catalysed by hexokinase: 100136279, 110485868, 110499407, hk1 (110502729), hkdc1 (110502730), hk2 (110525863), 110536248, 110537523; glucokinase: gk (100135866), 110536311. Alternatively: alpha-D-Glucose + ADP <=> alpha-D-Glucose 6-phosphate + AMP (R09085, EC 2.7.1.147). Catalysed by ADP-dependent glucokinase: adpgk (110491632), 110498099, 110505331.
2. alpha-D-Glucose 6-phosphate <=> D-Fructose 6-phosphate. Reaction R13199 (gpia, gpib, 110526588), as in step 9 of module M00004.
3. D-Fructose 6-phosphate <=> D-Fructose 1,6-bisphosphate. ATP + D-Fructose 6-phosphate <=> ADP + D-Fructose 1,6-bisphosphate (R00756, EC 2.7.1.11). Catalysed by 6-phosphofructokinase 1: 110491922, pfkmb (110494332), pfkla (110501986), 110508777, 110528103, 110530255, 110532739, pfkpa (110535533).
4. D-Fructose 1,6-bisphosphate <=> Glycerone phosphate + D-Glyceraldehyde 3-phosphate (R01068, EC 4.1.2.13). Catalysed by fructose-bisphosphate aldolase, class I: 110488635, 110491790, 110498803, 110503925, 110504840, 110507766, 110521904, 110539093, aldocb (118945280).
5. Glycerone phosphate <=> D-Glyceraldehyde 3-phosphate. D-Glyceraldehyde 3-phosphate <=> Glycerone phosphate (R01015, EC 5.3.1.1). Catalysed by triosephosphate isomerase (TIM): 110488374, 110489325, 110496202, 110517847.
6. D-Glyceraldehyde 3-phosphate <=> 3-Phospho-D-glyceroyl phosphate. D-Glyceraldehyde 3-phosphate + Orthophosphate + NAD+ <=> 3-Phospho-D-glyceroyl phosphate + NADH + H+ (R01061, EC 1.2.1.12). Catalysed by glyceraldehyde 3-phosphate dehydrogenase (phosphorylating): gapdh (100135813), 100329212, 110489300, 110496191, 110496193; glyceraldehyde-3-phosphate dehydrogenase (phosphorylating), spermatogenic: 100135863, gapdhs (110519927).
7. 3-Phospho-D-glyceroyl phosphate <=> 3-Phospho-D-glycerate. ATP + 3-Phospho-D-glycerate <=> ADP + 3-Phospho-D-glyceroyl phosphate (R01512, EC 2.7.2.3). Catalysed by phosphoglycerate kinase: 110533595, pgk1 (110537531).
8. 3-Phospho-D-glycerate <=> 2-Phospho-D-glycerate. 2-Phospho-D-glycerate <=> 3-Phospho-D-glycerate (R01518, EC 5.4.2.11). Catalysed by 2,3-bisphosphoglycerate-dependent phosphoglycerate mutase: pgam1b (110493407), 110499339, 110502667, 110509748, 110523533, 118940026; bisphosphoglycerate/phosphoglycerate mutase: 110500043, 110524766.
9. 2-Phospho-D-glycerate <=> Phosphoenolpyruvate. 2-Phospho-D-glycerate <=> Phosphoenolpyruvate + H2O (R00658, EC 4.2.1.11). Catalysed by enolase 1/2/3: eno1a (100499608), 110488376, 110491163, eno1b (110494130), 110496201, eno3 (110500814), 110509600, eno3 (110531329), 110537439; enolase 4: eno4 (110502415).
10. Phosphoenolpyruvate <=> Pyruvate. ATP + Pyruvate <=> ADP + Phosphoenolpyruvate (R00200, EC 2.7.1.40). Catalysed by pyruvate kinase: pk (100136164), 110500756, 110506469, 110526352, 110536519.

O-glycan biosynthesis, mannose type (core M3) (module M00872, complete in this genome):
1. Dolichyl phosphate D-mannose + [Protein]-L-serine <=> (Man)1 (Ser/Thr)1. Dolichyl phosphate D-mannose + [Protein]-L-serine <=> Dolichyl phosphate + G13027 (R07620, EC 2.4.1.109). Catalysed by dolichyl-phosphate-mannose-protein mannosyltransferase: pomt2 (110505530), pomt1 (110535742).
2. (Man)1 (Ser/Thr)1 <=> (GlcNAc)1 (Man)1 (Ser/Thr)1. UDP-N-acetyl-D-glucosamine + G13027 <=> UDP + G13087 (R11407, EC 2.4.1.312). Catalysed by protein O-mannose beta-1,4-N-acetylglucosaminyltransferase: 110485998, 110512912.
3. (GlcNAc)1 (Man)1 (Ser/Thr)1 <=> O-mannose core M3. G13087 + UDP-N-acetyl-D-galactosamine <=> O-mannose core M3 + UDP (R12292, EC 2.4.1.313). Catalysed by beta-1,3-N-acetylgalactosaminyltransferase 2: b3galnt2 (110491207).
4. O-mannose core M3 <=> Phospho-core M3. O-mannose core M3 + ATP <=> Phospho-core M3 + ADP (R12293, EC 2.7.1.183). Catalysed by glycoprotein-mannosyl O6-kinase: pomk (110498207).
5. New starting compound: CTP + D-Ribitol 5-phosphate <=> CDP-ribitol. CTP + D-Ribitol 5-phosphate <=> Diphosphate + CDP-ribitol (R02921, EC 2.7.7.40). Catalysed by D-ribitol-5-phosphate cytidylyltransferase: crppa (110488227).
6. CDP-ribitol + Phospho-core M3 <=> (GalNAc)1 (GlcNAc)1 (Man)1 (Rib-ol)1 (P)2 (Ser/Thr)1. Phospho-core M3 + CDP-ribitol <=> G13093 + CMP (R12294, EC 2.7.8.-). Catalysed by fukutin: fktn (110523077).
7. (GalNAc)1 (GlcNAc)1 (Man)1 (Rib-ol)1 (P)2 (Ser/Thr)1 <=> (GalNAc)1 (GlcNAc)1 (Man)1 (Rib-ol)2 (P)3 (Ser/Thr)1. G13093 + CDP-ribitol <=> G13094 + CMP (R12295, EC 2.7.8.-). Catalysed by fukutin-related protein: fkrp (110507438).
8. (GalNAc)1 (GlcNAc)1 (Man)1 (Rib-ol)2 (P)3 (Ser/Thr)1 <=> (GalNAc)1 (GlcNAc)1 (Man)1 (Rib-ol)2 (Xyl)1 (P)3 (Ser/Thr)1. UDP-D-xylose + G13094 <=> UDP + G13095 (R12244, EC 2.4.2.61). Catalysed by alpha-dystroglycan beta1,4-xylosyltransferase: rxylt1 (110523037).
9. (GalNAc)1 (GlcNAc)1 (Man)1 (Rib-ol)2 (Xyl)1 (P)3 (Ser/Thr)1 <=> (GalNAc)1 (GlcA)1 (GlcNAc)1 (Man)1 (Rib-ol)2 (Xyl)1 (P)3 (Ser/Thr)1. G13095 + UDP-D-glucuronate <=> G13096 + UDP (R12296, EC 2.4.1.-). Catalysed by beta-1,4-glucuronyltransferase 1: b4gat1 (110531594).
10. (GalNAc)1 (GlcA)1 (GlcNAc)1 (Man)1 (Rib-ol)2 (Xyl)1 (P)3 (Ser/Thr)1 <=> (GalNAc)1 (GlcA)1 (GlcNAc)1 (Man)1 (Rib-ol)2 (Xyl)2 (P)3 (Ser/Thr)1. G13096 + UDP-D-xylose <=> G13097 + UDP (R12297, EC 2.4.2.-). Catalysed by glycosyltransferase-like protein LARGE: 110506282, 110526161, large1 (118938872), 118942844.
11. (GalNAc)1 (GlcA)1 (GlcNAc)1 (Man)1 (Rib-ol)2 (Xyl)2 (P)3 (Ser/Thr)1 <=> (GalNAc)1 (GlcA)2 (GlcNAc)1 (Man)1 (Rib-ol)2 (Xyl)2 (P)3 (Ser/Thr)1. G13097 + UDP-D-glucuronate <=> G13098 + UDP (R12298, EC 2.4.1.-). Catalysed by glycosyltransferase-like protein LARGE: 110506282, 110526161, large1, 118942844.

De novo purine biosynthesis, PRPP + glutamine => IMP (module M00048, complete in this genome):
1. 5-Phospho-alpha-D-ribose 1-diphosphate + L-Glutamine <=> 5-Phosphoribosylamine. 5-Phosphoribosylamine + Diphosphate + L-Glutamate <=> L-Glutamine + 5-Phospho-alpha-D-ribose 1-diphosphate + H2O (R01072, EC 2.4.2.14). Catalysed by amidophosphoribosyltransferase: ppat (110521685), 110524565.
2. 5-Phosphoribosylamine <=> 5'-Phosphoribosylglycinamide. ATP + 5-Phosphoribosylamine + Glycine <=> ADP + Orthophosphate + 5'-Phosphoribosylglycinamide (R04144, EC 6.3.4.13). Catalysed by phosphoribosylamine--glycine ligase / phosphoribosylglycinamide formyltransferase / phosphoribosylformylglycinamidine cyclo-ligase: gart (110527589).
3. 5'-Phosphoribosylglycinamide <=> 5'-Phosphoribosyl-N-formylglycinamide. 10-Formyltetrahydrofolate + 5'-Phosphoribosylglycinamide <=> Tetrahydrofolate + 5'-Phosphoribosyl-N-formylglycinamide (R04325, EC 2.1.2.2). Catalysed by phosphoribosylamine--glycine ligase / phosphoribosylglycinamide formyltransferase / phosphoribosylformylglycinamidine cyclo-ligase: gart.
4. 5'-Phosphoribosyl-N-formylglycinamide <=> 2-(Formamido)-N1-(5'-phosphoribosyl)acetamidine. ATP + 5'-Phosphoribosyl-N-formylglycinamide + L-Glutamine + H2O <=> ADP + Orthophosphate + 2-(Formamido)-N1-(5'-phosphoribosyl)acetamidine + L-Glutamate (R04463, EC 6.3.5.3). Catalysed by phosphoribosylformylglycinamidine synthase: pfas (110524483).
5. 2-(Formamido)-N1-(5'-phosphoribosyl)acetamidine <=> Aminoimidazole ribotide. ATP + 2-(Formamido)-N1-(5'-phosphoribosyl)acetamidine <=> ADP + Orthophosphate + Aminoimidazole ribotide (R04208, EC 6.3.3.1). Catalysed by phosphoribosylamine--glycine ligase / phosphoribosylglycinamide formyltransferase / phosphoribosylformylglycinamidine cyclo-ligase: gart.
6. Aminoimidazole ribotide <=> 5-Carboxyamino-1-(5-phospho-D-ribosyl)imidazole. Reaction R07404. No gene is listed for this step.
7. 5-Carboxyamino-1-(5-phospho-D-ribosyl)imidazole <=> 1-(5-Phospho-D-ribosyl)-5-amino-4-imidazolecarboxylate. Reaction R07405. No gene is listed for this step.
* Alternative to steps 6-7: Aminoimidazole ribotide <=> 1-(5-Phospho-D-ribosyl)-5-amino-4-imidazolecarboxylate. 1-(5-Phospho-D-ribosyl)-5-amino-4-imidazolecarboxylate <=> Aminoimidazole ribotide + CO2 (R04209, EC 4.1.1.21). Catalysed by phosphoribosylaminoimidazole carboxylase / phosphoribosylaminoimidazole-succinocarboxamide synthase: paics (110521683), 110524564.
8. 1-(5-Phospho-D-ribosyl)-5-amino-4-imidazolecarboxylate <=> 1-(5'-Phosphoribosyl)-5-amino-4-(N-succinocarboxamide)-imidazole. ATP + 1-(5-Phospho-D-ribosyl)-5-amino-4-imidazolecarboxylate + L-Aspartate <=> ADP + Orthophosphate + 1-(5'-Phosphoribosyl)-5-amino-4-(N-succinocarboxamide)-imidazole (R04591, EC 6.3.2.6). Catalysed by phosphoribosylaminoimidazole carboxylase / phosphoribosylaminoimidazole-succinocarboxamide synthase: paics, 110524564.
9. 1-(5'-Phosphoribosyl)-5-amino-4-(N-succinocarboxamide)-imidazole <=> 1-(5'-Phosphoribosyl)-5-amino-4-imidazolecarboxamide. 1-(5'-Phosphoribosyl)-5-amino-4-(N-succinocarboxamide)-imidazole <=> Fumarate + 1-(5'-Phosphoribosyl)-5-amino-4-imidazolecarboxamide (R04559, EC 4.3.2.2). Catalysed by adenylosuccinate lyase: 110486126, 110538015.
10. 1-(5'-Phosphoribosyl)-5-amino-4-imidazolecarboxamide <=> 1-(5'-Phosphoribosyl)-5-formamido-4-imidazolecarboxamide. 10-Formyltetrahydrofolate + 1-(5'-Phosphoribosyl)-5-amino-4-imidazolecarboxamide <=> Tetrahydrofolate + 1-(5'-Phosphoribosyl)-5-formamido-4-imidazolecarboxamide (R04560, EC 2.1.2.3). Catalysed by phosphoribosylaminoimidazolecarboxamide formyltransferase / IMP cyclohydrolase: 110527222, 110527226.
11. 1-(5'-Phosphoribosyl)-5-formamido-4-imidazolecarboxamide <=> IMP. IMP + H2O <=> 1-(5'-Phosphoribosyl)-5-formamido-4-imidazolecarboxamide (R01127, EC 3.5.4.10). Catalysed by phosphoribosylaminoimidazolecarboxamide formyltransferase / IMP cyclohydrolase: 110527222, 110527226.

Lysine degradation, lysine => saccharopine => acetoacetyl-CoA (module M00032, complete in this genome):
1. L-Lysine <=> N6-(L-1,3-Dicarboxypropyl)-L-lysine. N6-(L-1,3-Dicarboxypropyl)-L-lysine + NADP+ + H2O <=> L-Lysine + 2-Oxoglutarate + NADPH + H+ (R00716, EC 1.5.1.8). Catalysed by alpha-aminoadipic semialdehyde synthase: aass (100136272).
2. N6-(L-1,3-Dicarboxypropyl)-L-lysine <=> L-2-Aminoadipate 6-semialdehyde. N6-(L-1,3-Dicarboxypropyl)-L-lysine + NAD+ + H2O <=> L-Glutamate + L-2-Aminoadipate 6-semialdehyde + NADH + H+ (R02313, EC 1.5.1.9). Catalysed by alpha-aminoadipic semialdehyde synthase: aass.
3. L-2-Aminoadipate 6-semialdehyde <=> L-2-Aminoadipate. L-2-Aminoadipate 6-semialdehyde + NAD+ + H2O <=> L-2-Aminoadipate + NADH + H+ (R03102, EC 1.2.1.31). Catalysed by aldehyde dehydrogenase family 7 member A1: aldh7a1 (110523197). Alternatively: L-2-Aminoadipate 6-semialdehyde + NADP+ + H2O <=> L-2-Aminoadipate + NADPH + H+ (R03103, EC 1.2.1.31). Catalysed by aldehyde dehydrogenase family 7 member A1: aldh7a1.
4. L-2-Aminoadipate <=> 2-Oxoadipate. L-2-Aminoadipate + 2-Oxoglutarate <=> 2-Oxoadipate + L-Glutamate (R01939, EC 2.6.1.39). Catalysed by kynurenine/2-aminoadipate aminotransferase: aadat (110500455), 118966163.
5. 2-Oxoadipate + Enzyme N6-(lipoyl)lysine => [Dihydrolipoyllysine-residue succinyltransferase] S-glutaryldihydrolipoyllysine. 2-Oxoadipate + Enzyme N6-(lipoyl)lysine <=> [Dihydrolipoyllysine-residue succinyltransferase] S-glutaryldihydrolipoyllysine + CO2 (R01940, EC 1.2.4.-). Catalysed by 2-oxoadipate dehydrogenase E1 component: 110500303, 110524999. Alternatively: 2-Oxoadipate + Thiamin diphosphate <=> 4-Carboxy-1-hydroxybutyryl-ThPP + CO2 (R13166, EC 1.2.4.-). Catalysed by 2-oxoadipate dehydrogenase E1 component: 110500303, 110524999. Then: 4-Carboxy-1-hydroxybutyryl-ThPP + Enzyme N6-(lipoyl)lysine <=> [Dihydrolipoyllysine-residue succinyltransferase] S-glutaryldihydrolipoyllysine + Thiamin diphosphate (R13167, EC 1.2.4.-). Catalysed by 2-oxoadipate dehydrogenase E1 component: 110500303, 110524999.
6. [Dihydrolipoyllysine-residue succinyltransferase] S-glutaryldihydrolipoyllysine => Glutaryl-CoA. Glutaryl-CoA + Enzyme N6-(dihydrolipoyl)lysine <=> CoA + [Dihydrolipoyllysine-residue succinyltransferase] S-glutaryldihydrolipoyllysine (R02571, EC 2.3.1.61). Catalysed by 2-oxoglutarate dehydrogenase E2 component (dihydrolipoamide succinyltransferase): 110497925, 110505539, 110522634, 110529281.
* Alternative to steps 5-6: 2-Oxoadipate <=> Glutaryl-CoA. 2-Oxoadipate + CoA + NAD+ <=> Glutaryl-CoA + CO2 + NADH + H+ (R01933, EC 1.2.1.-). Catalysed by dihydrolipoyl dehydrogenase: 110492846, 110521345; 2-oxoglutarate dehydrogenase E2 component (dihydrolipoamide succinyltransferase): 110497925, 110505539, 110522634, 110529281; 2-oxoadipate dehydrogenase E1 component: 110500303, 110524999.
7. New starting compound: Enzyme N6-(dihydrolipoyl)lysine <=> Enzyme N6-(lipoyl)lysine. Reaction R07618 (110492846, 110521345), as in step 6 of module M00009.
8. From the product of step 6: Glutaryl-CoA <=> Crotonoyl-CoA. Glutaryl-CoA + Electron-transferring flavoprotein <=> Crotonoyl-CoA + Reduced electron-transferring flavoprotein + CO2 (R02488, EC 1.3.8.6). Catalysed by glutaryl-CoA dehydrogenase: 110485680, 110485681, 110486498, 110538293.
9. Crotonoyl-CoA <=> (S)-3-Hydroxybutanoyl-CoA. Reaction R03026 (echs1, ehhadh, hadhab, 110505842), as in step 26 of module M00087.
10. (S)-3-Hydroxybutanoyl-CoA <=> Acetoacetyl-CoA. Reaction R01975 (110497327, 110497328, ehhadh), as in step 27 of module M00087.

Methionine salvage pathway (module M00034, complete in this genome):
1. L-Methionine <=> S-Adenosyl-L-methionine. Orthophosphate + Diphosphate + S-Adenosyl-L-methionine <=> ATP + L-Methionine + H2O (R00177, EC 2.5.1.6). Catalysed by S-adenosylmethionine synthetase: 110491529, 110502651, mat2aa (110509902), 110523691, 110525708, 110530927, mat2b (110533399), 110536081, mat2al (110537066).
2. S-Adenosyl-L-methionine <=> S-Adenosylmethioninamine. S-Adenosyl-L-methionine + H+ <=> S-Adenosylmethioninamine + CO2 (R00178, EC 4.1.1.50). Catalysed by S-adenosylmethionine decarboxylase: 110522151, 110529528.
3. S-Adenosylmethioninamine <=> 5'-Methylthioadenosine. S-Adenosylmethioninamine + Putrescine <=> 5'-Methylthioadenosine + Spermidine (R01920, EC 2.5.1.16). Catalysed by spermidine synthase: srm (110532317).
4. 5'-Methylthioadenosine <=> 5-Methylthio-D-ribose. Reaction R01401. No gene is listed for this step.
5. 5-Methylthio-D-ribose <=> S-Methyl-5-thio-D-ribose 1-phosphate. Reaction R04143. No gene is listed for this step.
* Alternative to steps 4-5: 5'-Methylthioadenosine <=> S-Methyl-5-thio-D-ribose 1-phosphate. 5'-Methylthioadenosine + Orthophosphate <=> Adenine + S-Methyl-5-thio-D-ribose 1-phosphate (R01402, EC 2.4.2.28). Catalysed by 5'-methylthioadenosine phosphorylase: mtap (110497184); purine-nucleoside/S-methyl-5'-thioadenosine phosphorylase / adenosine deaminase: lacc1 (110520369).
6. S-Methyl-5-thio-D-ribose 1-phosphate <=> S-Methyl-5-thio-D-ribulose 1-phosphate (R04420, EC 5.3.1.23). Catalysed by methylthioribose-1-phosphate isomerase: mri1 (110493388), 118938150.
7. S-Methyl-5-thio-D-ribulose 1-phosphate <=> 2,3-Diketo-5-methylthiopentyl-1-phosphate. S-Methyl-5-thio-D-ribulose 1-phosphate <=> 2,3-Diketo-5-methylthiopentyl-1-phosphate + H2O (R07392, EC 4.2.1.109). Catalysed by methylthioribulose-1-phosphate dehydratase: apip (110526794), 118936341.
8. 2,3-Diketo-5-methylthiopentyl-1-phosphate <=> 2-Hydroxy-3-keto-5-methylthiopentenyl-1-phosphate. Reaction R07393. No gene is listed for this step.
9. 2-Hydroxy-3-keto-5-methylthiopentenyl-1-phosphate <=> 1,2-Dihydroxy-5-(methylthio)pent-1-en-3-one. Reaction R07394. No gene is listed for this step.
* Alternative to steps 8-9: 2,3-Diketo-5-methylthiopentyl-1-phosphate <=> 1,2-Dihydroxy-5-(methylthio)pent-1-en-3-one. 2,3-Diketo-5-methylthiopentyl-1-phosphate + H2O <=> 1,2-Dihydroxy-5-(methylthio)pent-1-en-3-one + Orthophosphate (R07395, EC 3.1.3.77). Catalysed by enolase-phosphatase E1: 110523860, 110537069.
10. 1,2-Dihydroxy-5-(methylthio)pent-1-en-3-one <=> 4-Methylthio-2-oxobutanoic acid. 1,2-Dihydroxy-5-(methylthio)pent-1-en-3-one + Oxygen <=> 4-Methylthio-2-oxobutanoic acid + Formate (R07364, EC 1.13.11.54). Catalysed by 1,2-dihydroxy-3-keto-5-methylthiopentene dioxygenase: adi1 (110505386).
11. 4-Methylthio-2-oxobutanoic acid <=> L-Methionine. 4-Methylthio-2-oxobutanoic acid + L-Glutamate <=> L-Methionine + 2-Oxoglutarate (R07396, EC 2.6.1.5). Catalysed by tyrosine aminotransferase: 110494358, 118936285.

Leucine degradation, leucine => acetoacetate + acetyl-CoA (module M00036, complete in this genome):
1. L-Leucine <=> 4-Methyl-2-oxopentanoate. L-Leucine + 2-Oxoglutarate <=> 4-Methyl-2-oxopentanoate + L-Glutamate (R01090, EC 2.6.1.42). Catalysed by branched-chain amino acid aminotransferase: 110486641, bcat1 (110490300), 110538599.
2. 4-Methyl-2-oxopentanoate + Enzyme N6-(lipoyl)lysine => [Dihydrolipoyllysine-residue (2-methylpropanoyl)transferase] S-(3-methylbutanoyl)dihydrolipoyllysine. 4-Methyl-2-oxopentanoate + Thiamin diphosphate <=> 3-Methyl-1-hydroxybutyl-ThPP + CO2 (R07601, EC 1.2.4.4). Catalysed by 2-oxoisovalerate dehydrogenase E1 component subunit alpha: bckdha (110503282); 2-oxoisovalerate dehydrogenase E1 component subunit beta: 110489877, 110518871. Then: 3-Methyl-1-hydroxybutyl-ThPP + Enzyme N6-(lipoyl)lysine <=> [Dihydrolipoyllysine-residue (2-methylpropanoyl)transferase] S-(3-methylbutanoyl)dihydrolipoyllysine + Thiamin diphosphate (R07602, EC 1.2.4.4). Catalysed by 2-oxoisovalerate dehydrogenase E1 component subunit alpha: bckdha; 2-oxoisovalerate dehydrogenase E1 component subunit beta: 110489877, 110518871.
3. [Dihydrolipoyllysine-residue (2-methylpropanoyl)transferase] S-(3-methylbutanoyl)dihydrolipoyllysine <=> 3-Methylbutanoyl-CoA + Enzyme N6-(dihydrolipoyl)lysine. 3-Methylbutanoyl-CoA + Enzyme N6-(dihydrolipoyl)lysine <=> CoA + [Dihydrolipoyllysine-residue (2-methylpropanoyl)transferase] S-(3-methylbutanoyl)dihydrolipoyllysine (R04097, EC 2.3.1.168). Catalysed by 2-oxoisovalerate dehydrogenase E2 component (dihydrolipoyl transacylase): 100135807, 110489303.
4. Enzyme N6-(dihydrolipoyl)lysine <=> Enzyme N6-(lipoyl)lysine. Reaction R07618 (110492846, 110521345), as in step 6 of module M00009.
